One subsystem of SRR22360816_bin.25 (ParkinsonLab/Chicken_microbiome), a genome-scale metabolic model of an organism or community that the file does not name: 47 reactions and 3 genes.

1. Dodecanoyl-[acyl-carrier protein]:malonyl-CoA C-acyltransferase(decarboxylating, oxoacyl- and enoyl-reducing), EC 1.3.1.9
   H+ + NADH + (2E)-Dodecenoyl-[acp] → NAD + Dodecanoyl-ACP  (cytosol)
   Genes: k141_155335_4479_3715

2. dodecanoyl-[acyl-carrier-protein]:malonyl-[acyl-carrier-protein] C-acyltransferase (decarboxylating), EC 2.3.1.179, 2.3.1.41
   H+ + Dodecanoyl-ACP + Malonyl-acyl-carrierprotein- → CO2 + ACP + 3-oxotetradecanoyl-acp  (cytosol)
   Genes: k141_92401_4888_3662 or k141_92401_7815_6907

3. acetyl-CoA:[acyl-carrier-protein] S-acetyltransferase, EC 2.3.1.180
   Acetyl-CoA + ACP ⇌ CoA + Acetyl-ACP  (cytosol)
   Genes: k141_92401_7815_6907

4. Acyl-[acyl-carrier-protein]:malonyl-[acyl-carrier-protein] C-acyltransferase (decarboxylating), EC 2.3.1.179, 2.3.1.41
   H+ + Malonyl-acyl-carrierprotein- + Acetyl-ACP → CO2 + ACP + Acetoacetyl-ACP  (cytosol)
   Genes: k141_92401_4888_3662 or k141_92401_7815_6907

5. (3R)-3-Hydroxybutanoyl-[acyl-carrier-protein] hydro-lyase, EC 4.2.1.59, 4.2.1.58, 4.2.1.60, 4.2.1.61
   (R)-3-Hydroxybutanoyl-[acyl-carrier protein] → H2O + But-2-enoyl-[acyl-carrier protein]  (cytosol)

6. Butyryl-[acyl-carrier protein]:malonyl-CoA C-acyltransferase(decarboxylating, oxoacyl- and enoyl-reducing), EC 1.3.1.9
   H+ + NADH + But-2-enoyl-[acyl-carrier protein] → NAD + Butyryl-ACP  (cytosol)
   Genes: k141_155335_4479_3715

7. butyryl-[acyl-carrier protein]:malonyl-[acyl-carrier-protein] C-acyltransferase (decarboxylating), EC 2.3.1.179, 2.3.1.41
   H+ + Butyryl-ACP + Malonyl-acyl-carrierprotein- → CO2 + ACP + 3-Oxohexanoyl-[acp]  (cytosol)
   Genes: k141_92401_4888_3662 or k141_92401_7815_6907

8. 3-hydroxyacyl-[acyl-carrier-protein] dehydratase (n-C4:0), EC 4.2.1.59, 4.2.1.58, 4.2.1.60, 4.2.1.61
   (R)-3-Hydroxyacyl-[acyl-carrier protein] ⇌ H2O + But-2-enoyl-[acyl-carrier protein]  (cytosol)

9. (3R)-3-Hydroxybutanoyl-[acyl-carrier-protein] hydro-lyase, EC 4.2.1.59, 4.2.1.58, 4.2.1.60, 4.2.1.61
   D-3-Hydroxyhexanoyl-[acp] ⇌ H2O + (2E)-Hexenoyl-[acp]  (cytosol)

10. Hexanoyl-[acyl-carrier protein]:malonyl-CoA C-acyltransferase(decarboxylating, oxoacyl- and enoyl-reducing), EC 1.3.1.9
   H+ + NADH + (2E)-Hexenoyl-[acp] → NAD + Hexanoyl-ACP  (cytosol)
   Genes: k141_155335_4479_3715

11. hexanoyl-[acyl-carrier protein]:malonyl-[acyl-carrier-protein] C-acyltransferase (decarboxylating), EC 2.3.1.179, 2.3.1.41
   H+ + Hexanoyl-ACP + Malonyl-acyl-carrierprotein- → CO2 + ACP + 3-oxooctanoyl-acp  (cytosol)
   Genes: k141_92401_4888_3662 or k141_92401_7815_6907

12. (3R)-3-Hydroxypalmitoyl-[acyl-carrier-protein] hydro-lyase, EC 4.2.1.59, 4.2.1.58, 4.2.1.60, 4.2.1.61
   R-3-hydroxypalmitoyl-acyl-carrierprotein- ⇌ H2O + (2E)-Hexadecenoyl-[acp]  (cytosol)

13. Hexadecanoyl-[acyl-carrier protein]:malonyl-CoA C-acyltransferase(decarboxylating, oxoacyl- and enoyl-reducing), EC 1.3.1.9
   H+ + NADH + (2E)-Hexadecenoyl-[acp] → NAD + hexadecanoyl-acp  (cytosol)
   Genes: k141_155335_4479_3715

14. trans hexadecenoyl-[acp] reductase, EC 1.3.1.9
   H+ + NADH + (2E)-Hexadecenoyl-[acp] → NAD + Palmitoyl-ACP  (cytosol)
   Genes: k141_155335_4479_3715

15. 3-oxoacyl-[acyl-carrier-protein] synthase (n-C18:0), EC 2.3.1.179, 2.3.1.41
   H+ + Malonyl-acyl-carrierprotein- + Palmitoyl-ACP → CO2 + ACP + 3-Oxooctadecanoyl-[acyl-carrier protein]  (cytosol)
   Genes: k141_92401_4888_3662

16. (3R)-3-Hydroxybutanoyl-[acyl-carrier-protein] hydro-lyase, EC 4.2.1.59, 4.2.1.58, 4.2.1.60, 4.2.1.61
   (R)-3-Hydroxydecanoyl-[acyl-carrier protein] ⇌ H2O + (2E)-Decenoyl-[acp]  (cytosol)

17. Decanoyl-[acyl-carrier protein]:malonyl-CoA C-acyltransferase(decarboxylating, oxoacyl- and enoyl-reducing), EC 1.3.1.9
   H+ + NADH + (2E)-Decenoyl-[acp] → NAD + Decanoyl-ACP  (cytosol)
   Genes: k141_155335_4479_3715

18. Decanoyl-[acyl-carrier protein]:malonyl-[acyl-carrier-protein] C-acyltransferase (decarboxylating), EC 2.3.1.179, 2.3.1.41
   H+ + Decanoyl-ACP + Malonyl-acyl-carrierprotein- → CO2 + ACP + 3-oxododecanoyl-acp  (cytosol)
   Genes: k141_92401_4888_3662 or k141_92401_7815_6907

19. (3R)-3-Hydroxybutanoyl-[acyl-carrier-protein] hydro-lyase, EC 4.2.1.59, 4.2.1.58, 4.2.1.60, 4.2.1.61
   (R)-3-Hydroxyoctanoyl-[acyl-carrier protein] → H2O + (2E)-Octenoyl-[acp]  (cytosol)

20. Octanoyl-[acyl-carrier protein]:malonyl-CoA C-acyltransferase(decarboxylating, oxoacyl- and enoyl-reducing), EC 1.3.1.9
   H+ + NADH + (2E)-Octenoyl-[acp] → NAD + Octanoyl-ACP  (cytosol)
   Genes: k141_155335_4479_3715

21. Octanoyl-[acyl-carrier protein]:malonyl-[acyl-carrier-protein] C-acyltransferase (decarboxylating), EC 2.3.1.179, 2.3.1.41
   H+ + Octanoyl-ACP + Malonyl-acyl-carrierprotein- → CO2 + 3-oxodecanoyl-acp + ACP  (cytosol)
   Genes: k141_92401_4888_3662 or k141_92401_7815_6907

22. (3R)-3-Hydroxypalmitoyl-[acyl-carrier-protein] hydro-lyase, EC 4.2.1.59, 4.2.1.58, 4.2.1.60, 4.2.1.61
   HMA ⇌ H2O + (2E)-Tetradecenoyl-[acp]  (cytosol)

23. Tetradecanoyl-[acyl-carrier protein]:malonyl-CoA C-acyltransferase(decarboxylating, oxoacyl- and enoyl-reducing), EC 1.3.1.9
   H+ + NADH + (2E)-Tetradecenoyl-[acp] → NAD + Myristoyl-ACP  (cytosol)
   Genes: k141_155335_4479_3715

24. Tetradecanoyl-[acyl-carrier protein]:malonyl-[acyl-carrier-protein] C-acyltransferase (decarboxylating), EC 2.3.1.179, 2.3.1.41
   H+ + Myristoyl-ACP + Malonyl-acyl-carrierprotein- → CO2 + ACP + 3-oxohexadecanoyl-acp  (cytosol)
   Genes: k141_92401_4888_3662 or k141_92401_7815_6907

25. acyl-[acyl-carrier-protein]:NAD+ oxidoreductase, EC 1.3.1.9
   H+ + NADH + trans-2,3-Dehydroacyl-[acyl-carrier protein] → NAD + Acyl-[acyl-carrier protein]  (cytosol)
   Genes: k141_155335_4479_3715

26. (3R)-3-Hydroxypalmitoyl-[acyl-carrier protein] hydro-lyase, EC 4.2.1.59, 4.2.1.58, 4.2.1.60, 4.2.1.61
   R-3-hydroxypalmitoyl-acyl-carrierprotein- ⇌ H2O + 2-Hexadecenoyl-[acyl-carrier protein]  (cytosol)

27. rxn07579, EC 1.3.1.9
   H+ + NADH + (2E)-Octadecenoyl-[acp] → NAD + Stearoyl-[acyl-carrier protein]  (cytosol)
   Genes: k141_155335_4479_3715

28. 3-hydroxyacyl-[acyl-carrier-protein] dehydratase (n-C12:1), EC 4.2.1.59, 4.2.1.58, 4.2.1.60, 4.2.1.61
   (R)-3-hydroxy-cis-dodec-5-enoyl-[acyl-carrier protein] → H2O + trans-3-cis-5-dodecenoyl-[acyl-carrier protein]  (cytosol)

29. enoyl-[acyl-carrier-protein] reductase (NADH) (n-C12:1), EC 1.3.1.9
   H+ + NADH + trans-3-cis-5-dodecenoyl-[acyl-carrier protein] ⇌ NAD + cis-dodec-5-enoyl-[acyl-carrier protein]  (cytosol)
   Genes: k141_155335_4479_3715

30. 3-oxoacyl-[acyl-carrier-protein] synthase (n-C14:1), EC 2.3.1.179, 2.3.1.41
   H+ + Malonyl-acyl-carrierprotein- + cis-dodec-5-enoyl-[acyl-carrier protein] → CO2 + ACP + 3-oxo-cis-myristol-7-eoyl-[acyl-carrier protein]  (cytosol)
   Genes: k141_92401_4888_3662

31. 3-hydroxyacyl-[acyl-carrier-protein] dehydratase (n-C14:1), EC 4.2.1.59, 4.2.1.58, 4.2.1.60, 4.2.1.61
   (R)-3-hydroxy-cis-myristol-7-eoyl-[acyl-carrier protein] → H2O + trans-3-cis-7-myristoleoyl-[acyl-carrier protein]  (cytosol)

32. enoyl-[acyl-carrier-protein] reductase (NADH) (n-C14:1), EC 1.3.1.9
   H+ + NADH + trans-3-cis-7-myristoleoyl-[acyl-carrier protein] ⇌ NAD + Tetradecenoyl-ACP  (cytosol)
   Genes: k141_155335_4479_3715

33. 3-oxoacyl-[acyl-carrier-protein] synthase (n-C16:1), EC 2.3.1.179, 2.3.1.41
   H+ + Malonyl-acyl-carrierprotein- + Tetradecenoyl-ACP → CO2 + ACP + 3-oxo-cis-palm-9-eoyl-[acyl-carrier protein]  (cytosol)
   Genes: k141_92401_4888_3662

34. 3-hydroxyacyl-[acyl-carrier-protein] dehydratase (n-C16:1), EC 4.2.1.59, 4.2.1.58, 4.2.1.60, 4.2.1.61
   (R)-3-hydroxy-cis-palm-9-eoyl-[acyl-carrier protein] → H2O + trans-3-cis-9-palmitoleoyl-[acyl-carrier protein]  (cytosol)

35. enoyl-[acyl-carrier-protein] reductase (NADH) (n-C16:1), EC 1.3.1.9
   H+ + NADH + trans-3-cis-9-palmitoleoyl-[acyl-carrier protein] ⇌ NAD + Hexadecenoyl-ACP  (cytosol)
   Genes: k141_155335_4479_3715

36. 3-oxoacyl-[acyl-carrier-protein] synthase (n-C18:1), EC 2.3.1.179, 2.3.1.41
   H+ + Malonyl-acyl-carrierprotein- + Hexadecenoyl-ACP → CO2 + ACP + 3-oxo-cis-vacc-11-enoyl-[acyl-carrier protein]  (cytosol)
   Genes: k141_92401_4888_3662

37. 3-hydroxyacyl-[acyl-carrier-protein] dehydratase (n-C18:0), EC 4.2.1.59, 4.2.1.58, 4.2.1.60, 4.2.1.61
   R-3-Hydroxyoctadecanoyl-acyl-carrierprotein- → H2O + trans-octadec-2-enoyl-[acyl-carrier protein]  (cytosol)

38. 3-hydroxyacyl-[acyl-carrier-protein] dehydratase (n-C18:1), EC 4.2.1.59, 4.2.1.58, 4.2.1.60, 4.2.1.61
   (R)-3-hydroxy-cis-vacc-11-enoyl-[acyl-carrier protein] → H2O + trans-3-cis-11-vacceoyl-[acyl-carrier protein]  (cytosol)

39. enoyl-[acyl-carrier-protein] reductase (NADH) (n-C18:1), EC 1.3.1.9
   H+ + NADH + trans-3-cis-11-vacceoyl-[acyl-carrier protein] ⇌ NAD + Octadecenoyl-ACP  (cytosol)
   Genes: k141_155335_4479_3715

40. 3-oxoacyl-[acyl-carrier-protein] synthase (n-C12:1), EC 2.3.1.179, 2.3.1.41
   H+ + Malonyl-acyl-carrierprotein- + cis-dec-3-enoyl-[acyl-carrier protein] → CO2 + ACP + 3-oxo-cis-dodec-5-enoyl-[acyl-carrier protein]  (cytosol)
   Genes: k141_92401_4888_3662

41. beta-ketoacyl-ACP synthase (2), EC 2.3.1.180
   H+ + Acetyl-CoA + Malonyl-acyl-carrierprotein- → CoA + CO2 + Acetoacetyl-ACP  (cytosol)
   Genes: k141_92401_7815_6907

42. b-ketoacyl synthetase (Iso-C14:0), EC 2.3.1.179, 2.3.1.41
   12 H+ + 8 NADPH + 4 Malonyl-acyl-carrierprotein- + Iso-C6:0 ACP → 4 H2O + 8 NADP + 4 CO2 + 4 ACP + Iso-C14:0 ACP  (cytosol)
   Genes: k141_92401_4888_3662

43. b-ketoacyl synthetase (Iso-C15:0), EC 2.3.1.179, 2.3.1.41
   12 H+ + 8 NADPH + 4 Malonyl-acyl-carrierprotein- + Iso-C7:0 ACP → 4 H2O + 8 NADP + 4 CO2 + 4 ACP + iso-C15:0 ACP  (cytosol)
   Genes: k141_92401_4888_3662

44. b-ketoacyl synthetase (C15:0), EC 2.3.1.179, 2.3.1.41
   15 H+ + 10 NADPH + 5 Malonyl-acyl-carrierprotein- + Fatty Acid (n-C5:0 ACP) → 5 H2O + 10 NADP + 5 CO2 + 5 ACP + pentadecanoyl-ACP (n-C15:0ACP)  (cytosol)
   Genes: k141_92401_4888_3662

45. b-ketoacyl synthetase (Iso-C16:0), EC 2.3.1.179, 2.3.1.41
   15 H+ + 10 NADPH + 5 Malonyl-acyl-carrierprotein- + Iso-C6:0 ACP → 5 H2O + 10 NADP + 5 CO2 + 5 ACP + Iso-C16:0 ACP  (cytosol)
   Genes: k141_92401_4888_3662

46. b-ketoacyl synthetase (C17:0), EC 2.3.1.179, 2.3.1.41
   18 H+ + 12 NADPH + 6 Malonyl-acyl-carrierprotein- + Fatty Acid (n-C5:0 ACP) → 6 H2O + 12 NADP + 6 CO2 + 6 ACP + heptadecanoyl-ACP (n-C17:0ACP)  (cytosol)
   Genes: k141_92401_4888_3662

47. MALONYL-ACPDECARBOX-RXN, EC 2.3.1.179, 2.3.1.41
   H+ + Malonyl-acyl-carrierprotein- → CO2 + Acetyl-ACP  (cytosol)
   Genes: k141_92401_4888_3662

Genes: k141_155335_4479_3715, k141_92401_4888_3662, k141_92401_7815_6907

Subsystem: streptorubin B biosynthesis